One subsystem of AGORA2 Lactobacillus acidophilus La 14, a genome-scale metabolic model of Lactobacillus acidophilus La 14, version 2.01: 4 reactions and 4 genes.
Reactions are grouped by the subsystem they have in other AGORA2 strains.

1. Retinol Dehydrogenase (All-Trans), EC 1.1.1.1, 1.1.1.105
   Nicotinamide adenine dinucleotide + All-trans-Retinol ⇌ proton + Nicotinamide adenine dinucleotide - reduced + All-trans-Retinal  (cytoplasm)
   Genes: LA14_RS02450

2. Retinol Isomerase (11-Cis), EC 5.2.1.7
   All-trans-Retinol ⇌ 11-cis-retinol  (cytoplasm)
   Genes: tpiA

3. Long-Chain-Alcohol O-Fatty-Acyltransferase, EC 2.3.1.75, 2.3.1.76, 2.3.1.135
   Palmitoyl-CoA (n-C16:0CoA) + 11-cis-retinol ⇌ 11-Cis-Retinyl-Palmitate + Coenzyme A  (cytoplasm)
   Genes: pta or LA14_RS03665

4. Acyl-CoA:retinol O-acyltransferase
   Acyl coenzyme A + All-trans-Retinol ⇌ Retinyl Ester + Coenzyme A + proton  (cytoplasm)
   Genes: pta or LA14_RS03665

Subsystem: Vitamin A metabolism